A KEGG organism pathway
Organism: Sphingobium sp. TA15 (Prokaryotes > Bacteria > Alphaproteobacteria > Sphingobium)
Derived from the reference map by orthology, which does not show that the pathway is active here.
Only part of this genome's gene assignments is listed here.

Genes:
- ligA (Sj15T_07800): DNA ligase (NAD+) [K01972; EC 6.5.1.2]
- ung (Sj15T_23810): uracil-DNA glycosylase [K03648; EC 3.2.2.27]
- mutM (Sj15T_34470): formamidopyrimidine-DNA glycosylase [K10563; EC 3.2.2.23, 4.2.99.18]
- nth (Sj15T_12460): endonuclease III [K10773; EC 3.2.2.-, 4.2.99.18]

Name of this pathway: Base excision repair - Sphingobium sp. TA15
KEGG pathway spta03410
Class: Genetic Information Processing > Replication and repair

Base excision repair (BER) is the predominant DNA damage repair pathway for the processing of small base lesions, derived from oxidation and alkylation damages. BER is normally defined as DNA repair initiated by lesion-specific DNA glycosylases and completed by either of the two sub-pathways: short-patch BER where only one nucleotide is replaced and long-patch BER where 2-13 nucleotides are replaced. Each sub-pathway of BER relies on the formation of protein complexes that assemble at the site of the DNA lesion and facilitate repair in a coordinated fashion. This process of complex formation appears to provide an increase in specificity and efficiency to the BER pathway, thereby facilitating the maintenance of genome integrity by preventing the accumulation of highly toxic repair intermediates.
